filtered-Reactions.tbl (DriesClose/Validation-PaRMMoSaHN): glycogen biosynthesis I (from ADP-D-Glucose)
Organism: an organism or community that the file does not name
5 reactions and 3 genes.

reaction | equation | compartment | EC | gene rule | PMID
ATP:alpha-D-glucose-1-phosphate adenylyltransferase | ATP + Glucose-1-phosphate <-> PPi + ADPglucose | cytosol | 2.7.7.27 | KDHFCO_09690 | -
glycogen synthase (ADPGlc) | ADPglucose + glycogen(n-1) -> ADP + Glycogen | cytosol | 2.4.1.21 | KDHFCO_09680 | -
1,4-alpha-glucan branching enzyme | Amylose <-> Glycogen | cytosol | 2.4.1.18 | KDHFCO_00840 | -
1,4-alpha-glucan branching enzyme (glycogen -> bglycogen) | branching glycogen -> Glycogen | cytosol | 2.4.1.18 | KDHFCO_00840 | -
rxn90051_c0 | H2O + 4 ATP + 4 Glucose-1-phosphate -> 4 PPi + 4 ADP + glycogen(n-1) | cytosol | 2.4.1.21 | KDHFCO_09680 | -

Genes: KDHFCO_09690, KDHFCO_00840, KDHFCO_09680